1408268.58 (emmamglass/PATHGENN): Fatty acid biosynthesis
Organism: Corynebacterium ulcerans FRC58
33 reactions and 9 genes.
The model file names no subsystems; reactions are grouped by the subsystem or pathway that their identifiers have in BiGG, VMH, KEGG or MetaCyc, so a group may be only a fragment of its pathway.
Gene identifiers with a prefix, such as dwd:DSCW_59070, appear to be sequence matches in KEGG and can belong to other species.

- R-3-hydroxypalmitoyl-acyl-carrierprotein- + NADP + 2 H+ ⇌ 3-oxohexadecanoyl-acp + NADPH in the cytosol. (3R)-3-Hydroxypalmitoyl-[acyl-carrier-protein]:NADP+ oxidoreductase (EC 1.1.1.100, 2.3.1.85, 2.3.1.86), encoded by dwd:DSCW_59070 or pchi:PC41400_26420 or cuz:Cul05146_1813 or magx:XM1_0973.
- Myristoyl-ACP + Malonyl-acyl-carrierprotein- ⇌ CO2 + 3-oxohexadecanoyl-acp + ACP in the cytosol. 3-oxoacyl-[acyl-carrier-protein] synthase (EC 2.3.1.179, 2.3.1.180, 2.3.1.41), encoded by cuz:Cul05146_1813.
- Acetyl-ACP + Malonyl-acyl-carrierprotein- ⇌ CO2 + Acetoacetyl-ACP + ACP in the cytosol. Acetoacetyl-[Acyl-Carrier Protein] Synthase (EC 2.3.1.179, 2.3.1.180, 2.3.1.41), encoded by cuz:Cul05146_1813.
- (R)-3-Hydroxybutanoyl-[acyl-carrier protein] + NADP ⇌ Acetoacetyl-ACP + NADPH in the cytosol. (3R)-3-Hydroxybutanoyl-[acyl-carrier protein]:NADP+ oxidoreductase (EC 1.1.1.100, 2.3.1.85, 2.3.1.86), encoded by dwd:DSCW_59070 or pchi:PC41400_26420 or cuz:Cul05146_1813 or magx:XM1_0973.
- hexadecanoyl-acp + H+ + Malonyl-acyl-carrierprotein- ⇌ 3-Oxostearoyl-[acp] + CO2 + ACP in the cytosol. 3-Oxoacyl-[Acyl-Carrier-Protein] Synthase Homolog (EC 2.3.1.-, 2.3.1.179, 2.3.1.41), encoded by cuz:Cul05146_1813.
- Dodecanoyl-ACP + Malonyl-acyl-carrierprotein- ⇌ CO2 + 3-oxotetradecanoyl-acp + ACP in the cytosol. Beta-Ketoacyl-Acp Synthetase (EC 2.3.1.179, 2.3.1.180, 2.3.1.41), encoded by cuz:Cul05146_1813.
- HMA + NADP ⇌ 3-oxotetradecanoyl-acp + NADPH in the cytosol. 3-Oxo-Meristoyl-[Acyl-Carrier Protein] Reductase (EC 1.1.1.100, 2.3.1.85, 2.3.1.86), encoded by dwd:DSCW_59070 or pchi:PC41400_26420 or cuz:Cul05146_1813 or magx:XM1_0973.
- Decanoyl-ACP + Malonyl-acyl-carrierprotein- ⇌ CO2 + 3-oxododecanoyl-acp + ACP in the cytosol. 3-oxo-dodecanoyl-[acyl-carrier protein] synthase (EC 2.3.1.179, 2.3.1.180, 2.3.1.41), encoded by cuz:Cul05146_1813.
- D-3-Hydroxydodecanoyl-[acp] + NADP ⇌ 3-oxododecanoyl-acp + NADPH in the cytosol. 3-Oxo-Dodecanoyl-[Acyl-Carrier Protein] Reductase (EC 1.1.1.100, 2.3.1.85, 2.3.1.86), encoded by dwd:DSCW_59070 or pchi:PC41400_26420 or cuz:Cul05146_1813 or magx:XM1_0973.
- Malonyl-CoA + H+ + ACP ⇌ CoA + Malonyl-acyl-carrierprotein- in the cytosol. FabD (EC 2.3.1.39, 2.3.1.85, 2.3.1.86), encoded by cuz:Cul05146_1813.
- Octanoyl-ACP + Malonyl-acyl-carrierprotein- ⇌ CO2 + 3-oxodecanoyl-acp + ACP in the cytosol. 3-oxo-decanoyl-[acyl-carrier protein] synthase (EC 2.3.1.179, 2.3.1.180, 2.3.1.41), encoded by cuz:Cul05146_1813.
- (R)-3-Hydroxydecanoyl-[acyl-carrier protein] + NADP ⇌ 3-oxodecanoyl-acp + NADPH + H+ in the cytosol. (3R)-3-Hydroxydecanoyl-[acyl-carrier-protein]:NADP+ oxidoreductase (EC 1.1.1.100, 2.3.1.85, 2.3.1.86), encoded by dwd:DSCW_59070 or pchi:PC41400_26420 or cuz:Cul05146_1813 or magx:XM1_0973.
- Acetyl-CoA + ACP ⇌ CoA + Acetyl-ACP in the cytosol. 3-oxoacyl-[acyl-carrier-protein] synthase III, beta-ketoacyl-ACP synthase III / 3-ketoacyl-acyl carrier protein synthase III (KAS III) (EC 2.3.1.179, 2.3.1.180, 2.3.1.38), encoded by cuz:Cul05146_1813.
- Butyryl-ACP + Malonyl-acyl-carrierprotein- ⇌ CO2 + 3-Oxohexanoyl-[acp] + ACP in the cytosol. 3-oxo-hexanoyl-[acyl-carrier protein] synthase (EC 2.3.1.179, 2.3.1.180, 2.3.1.41), encoded by cuz:Cul05146_1813.
- D-3-Hydroxyhexanoyl-[acp] + NADP ⇌ 3-Oxohexanoyl-[acp] + NADPH in the cytosol. 3-Hydroxyhexanoyl-[Acyl-Carrier Protein] Reductase (EC 1.1.1.100, 2.3.1.85, 2.3.1.86), encoded by dwd:DSCW_59070 or pchi:PC41400_26420 or cuz:Cul05146_1813 or magx:XM1_0973.
- H+ + Hexanoyl-ACP + Malonyl-acyl-carrierprotein- ⇌ CO2 + 3-oxooctanoyl-acp + ACP in the cytosol. 3-oxo-octanoyl-[acyl-carrier protein] synthase (EC 2.3.1.179, 2.3.1.180, 2.3.1.41), encoded by cuz:Cul05146_1813.
- (R)-3-Hydroxyoctanoyl-[acyl-carrier protein] + NADP ⇌ 3-oxooctanoyl-acp + NADPH + H+ in the cytosol. (3R)-3-Hydroxyoctanoyl-[acyl-carrier-protein]:NADP+ oxidoreductase (EC 1.1.1.100, 2.3.1.85, 2.3.1.86), encoded by dwd:DSCW_59070 or pchi:PC41400_26420 or cuz:Cul05146_1813 or magx:XM1_0973.
- Dodecanoyl-ACP + NAD ⇌ (2E)-Dodecenoyl-[acp] + NADH + 2 H+ in the cytosol. Trans Dodec-2-Enoyl-[Acp] Reductase (EC 1.3.1.9, 2.3.1.86), encoded by cuz:Cul05146_1813.
- D-3-Hydroxydodecanoyl-[acp] ⇌ H2O + (2E)-Dodecenoyl-[acp] in the cytosol. Fatty-Acid Synthase (EC 2.3.1.85, 2.3.1.86, 4.2.1.58), encoded by cuz:Cul05146_1813.
- Decanoyl-ACP + NAD ⇌ (2E)-Decenoyl-[acp] + NADH + 2 H+ in the cytosol. 2enoyl-acp reductase (c10:0) (EC 1.3.1.9, 2.3.1.86), encoded by cuz:Cul05146_1813.
- (R)-3-Hydroxydecanoyl-[acyl-carrier protein] ⇌ H2O + H+ + (2E)-Decenoyl-[acp] in the cytosol. Fatty-Acid Synthase (EC 2.3.1.85, 2.3.1.86, 4.2.1.58), encoded by cuz:Cul05146_1813.
- (R)-3-Hydroxyoctanoyl-[acyl-carrier protein] ⇌ (2E)-Octenoyl-[acp] + H2O in the cytosol. Fatty-Acid Synthase (EC 2.3.1.85, 2.3.1.86, 4.2.1.58), encoded by cuz:Cul05146_1813.
- NAD + Octanoyl-ACP ⇌ NADH + H+ + (2E)-Octenoyl-[acp] in the cytosol. Trans Oct-2-Enoyl-[Acp] Reductase (EC 1.3.1.9, 2.3.1.86), encoded by cuz:Cul05146_1813.
- HMA ⇌ (2E)-Tetradecenoyl-[acp] + H2O in the cytosol. Fatty-Acid Synthase (EC 2.3.1.85, 2.3.1.86, 4.2.1.59), encoded by cuz:Cul05146_1813.
- NAD + Myristoyl-ACP ⇌ NADH + 2 H+ + (2E)-Tetradecenoyl-[acp] in the cytosol. C-acyltransferase(decarboxylating, oxoacyl- and enoyl-reducing) (EC 1.3.1.9, 2.3.1.86), encoded by cuz:Cul05146_1813.
- NAD + hexadecanoyl-acp ⇌ (2E)-Hexadecenoyl-[acp] + NADH + H+ in the cytosol. 2enoyl-acp reductase (c16:0) (EC 1.3.1.9, 2.3.1.86), encoded by cuz:Cul05146_1813.
- 2 H+ + R-3-hydroxypalmitoyl-acyl-carrierprotein- ⇌ H2O + (2E)-Hexadecenoyl-[acp] in the cytosol. Fatty-Acid Synthase (EC 2.3.1.85, 2.3.1.86, 4.2.1.61), encoded by cuz:Cul05146_1813.
- Hexanoyl-ACP + NAD ⇌ (2E)-Hexenoyl-[acp] + NADH + H+ in the cytosol. Trans Hex-2-Enoyl-[Acp]-Reductase (EC 1.3.1.9, 2.3.1.86), encoded by cuz:Cul05146_1813.
- D-3-Hydroxyhexanoyl-[acp] ⇌ H2O + (2E)-Hexenoyl-[acp] in the cytosol. Fatty-Acid Synthase (EC 2.3.1.85, 2.3.1.86, 4.2.1.58), encoded by cuz:Cul05146_1813.
- Butyryl-ACP + NAD ⇌ But-2-enoyl-[acyl-carrier protein] + NADH + 2 H+ in the cytosol. 2enoyl-acp reductase (c4:0) (EC 1.3.1.9, 2.3.1.86), encoded by cuz:Cul05146_1813.
- (R)-3-Hydroxybutanoyl-[acyl-carrier protein] ⇌ H2O + But-2-enoyl-[acyl-carrier protein] in the cytosol. Crotonoyl-[Acyl-Carrier-Protein] Hydratase (EC 4.2.1.58), encoded by cuz:Cul05146_1813.
- Palmitate + ATP + CoA → Palmitoyl-CoA + PPi + AMP + H+ in the cytosol. Acyl-Coenzyme A Ligase (EC 6.2.1.3), encoded by brad:BF49_3295 or cul:CULC22_01633 or cuc:CULC809_00299.
- ATP + Acetyl-CoA + H2CO3 → ADP + Phosphate + H+ + Malonyl-CoA in the cytosol. ACCOACr (EC 6.4.1.2), encoded by cuc:CULC809_00525 or lfr:LC40_0226.